tsampler (dmccloskey/thermodynamics): Glutamate Metabolism
Organism: Escherichia coli str. K-12 substr. MG1655
4 reactions and 9 genes.

reaction | equation | compartment | EC | gene rule | PMID
glutamine synthetase | ATP [cytosol] + L-Glutamate [cytosol] + Ammonium [cytosol] -> L-Glutamine [cytosol] + ADP [cytosol] + Phosphate [cytosol] + H+ [cytosol] + GLNS_plus | several | 6.3.1.2 | glnA or puuA | -
glutaminase | L-Glutamine [cytosol] + H2O [cytosol] -> L-Glutamate [cytosol] + Ammonium [cytosol] + GLUN_plus | several | 1.4.1.13, 1.4.7.1, 3.5.1.2 | pabB or glsA or glsB | -
Glutamate Decarboxylase | L-Glutamate [cytosol] + H+ [cytosol] -> 4-Aminobutanoate [cytosol] + CO2 [cytosol] + GLUDC_plus | several | 4.1.1.15 | gadA or gadB | -
glutamate synthase (NADPH) | Nicotinamide adenine dinucleotide phosphate - reduced [cytosol] + L-Glutamine [cytosol] + H+ [cytosol] + 2-Oxoglutarate [cytosol] -> 2 L-Glutamate [cytosol] + Nicotinamide adenine dinucleotide phosphate [cytosol] + GLUSy_plus | several | 1.4.1.13 | gltB and gltD | -

Genes: glnA, puuA, gadA, gadB, pabB, glsA, glsB, gltB, gltD